AGORA2 Streptococcus agalactiae GB00614: Nucleotide interconversion
Organism: Streptococcus agalactiae GB00614
70 reactions and 51 genes.

- 2,3-cyclic UMP(1-) + H2O -> 3-UMP(2-) + H+ in the cytosol. 2,3-Cyclic UMP 3-nucleotidohydrolase (EC 3.1.4.16), encoded by WP_000033919.1 or SAG0333_RS119090. MetaNetX MNXR34.
- 2,3-Cyclic CMP + H2O -> 3-cmp + H+ in the cytosol. 2,3-Cyclic CMP 3-nucleotidohydrolase (EC 3.1.4.16), encoded by WP_000033919.1 or SAG0333_RS119090. MetaNetX MNXR35.
- 2,3-Cyclic AMP + H2O -> 3-AMP(2-) + H+ in the cytosol. 2,3-Cyclic AMP 3-nucleotidohydrolase (EC 3.1.4.16), encoded by WP_000033919.1 or SAG0333_RS119090. MetaNetX MNXR36.
- 2,3-Cyclic GMP + H2O -> 3-GMP + H+ in the cytosol. 2,3-Cyclic GMP 3-nucleotidohydrolase (EC 3.1.4.16), encoded by SAG0333_RS119090 or WP_000033919.1. MetaNetX MNXR37.
- AMP + ATP <-> 2 ADP in the cytosol. Adenylate Kinase (EC 2.7.4.3), encoded by 1154924.3.1536_17.peg. Rhea 12976; KEGG R00127; MetaNetX MNXR95450.
- AMP + GTP <-> ADP + GDP in the cytosol. Adentylate Kinase (GTP) (EC 2.7.4.10, 2.7.4.4), encoded by 1154924.3.1536_17.peg. MetaNetX MNXR95452.
- ATP -> 3,5-cyclic AMP(1-) + Diphosphate in the cytosol. Adenylate Cyclase (EC 4.6.1.1), encoded by (WP_000149081.1 or SAG0333_RS111990) or (SAG0333_RS111990 or WP_000149081.1). Rhea 15392; KEGG R00089; MetaNetX MNXR95444.
- ADPribose + H2O -> AMP + 2 H+ + alpha-D-Ribose 5-phosphate in the cytosol. ADPribose Diphosphatase (EC 3.6.1.13), encoded by QOR44_RS07540 [WP_000344991.1] or SAG0333_RS115080. MetaNetX MNXR95480.
- H2O + adenosine 3,5-bismonophosphate(4-) -> AMP + phosphate in the cytosol. 3, 5-Bisphosphate Nucleotidase (EC 3.1.3.7, 3.1.3.97), no gene assigned. Rhea 10043; KEGG R00188; MetaNetX MNXR96321.
- ATP + Cytidine -> ADP + CMP + H+ in the cytosol. ATPcytidine 5-Phosphotransferase (EC 2.7.1.213, 2.7.1.48), encoded by SAG0333_RS118010 or WP_001227822.1. Rhea 24677; KEGG R00513; MetaNetX MNXR97041.
- Cytidine + GTP -> CMP + GDP + H+ in the cytosol. cytidine kinase (GTP) (EC 2.7.1.213, 2.7.1.48), encoded by SAG0333_RS118010 or WP_001227822.1. Rhea 28165; KEGG R00517; MetaNetX MNXR97042.
- ATP + CMP <-> ADP + CDP in the cytosol. Cytidylate Kinase (CMP) (EC 2.7.4.14, 2.7.4.25), encoded by SAG0333_RS115880 or WP_001084717.1. Rhea 11603; KEGG R00512; MetaNetX MNXR97047.
- AMP + CTP <-> ADP + CDP in the cytosol. adenylate kinase (CTP), encoded by 1154924.3.1536_17.peg.
- ATP + CDP <-> ADP + CTP in the cytosol. Nucleoside-Diphosphate Kinase (ATP:CDP) (EC 2.7.4.6), encoded by SAG0333_RS117660 or WP_000438314.1. Rhea 25240; KEGG R00570; MetaNetX MNXR101936.
- CTP + Reduced thioredoxin -> dCTP + H2O + Oxidized thioredoxin in the cytosol. ribonucleoside-triphosphate reductase (CTP) (EC 1.17.4.2), encoded by SAG0333_RS118680. KEGG R02022; MetaNetX MNXR104076.
- AMP + dCTP <-> ADP + dCDP in the cytosol. adenylate kinase (dCTP), encoded by 1154924.3.1536_17.peg.
- ATP + dCMP <-> ADP + dCDP in the cytosol. Cytidylate Kinase (dCMP) (EC 2.7.4.13, 2.7.4.14, 2.7.4.25), encoded by SAG0333_RS115880 or WP_001084717.1. Rhea 25097; KEGG R01665; MetaNetX MNXR97053.
- ATP + dCDP <-> ADP + dCTP in the cytosol. Nucleoside-Diphosphate Kinase (ATP:dCDP) (EC 2.7.4.6), encoded by SAG0333_RS117660 or WP_000438314.1. Rhea 27681; KEGG R02326; MetaNetX MNXR101939.
- CDP + Reduced thioredoxin -> dCDP + H2O + Oxidized thioredoxin in the cytosol. Ribonucleoside-Diphosphate Reductase (CDP) (EC 1.17.4.1), encoded by (SAG0333_RS120620 or SAG0333_RS118050) and (SAG0333_RS119085 or SAG0333_RS120615) and (SAG0333_RS118045 or SAG0333_RS120610). KEGG R02024; MetaNetX MNXR104064.
- ATP + Deoxyuridine -> ADP + dUMP + H+ in the cytosol. Deoxyuridine Kinase (ATP:Deoxyuridine) (EC 2.7.1.145, 2.7.1.21), encoded by WP_000068112.1 or SAG0333_RS111905. Rhea 28209; KEGG R02099; MetaNetX MNXR97817.
- dUMP + 5,10-Methylenetetrahydrofolate -> 7,8-Dihydrofolate + dTMP in the cytosol. Thymidylate Synthase (EC 2.1.1.45), encoded by 1154924.3.924_20.peg. KEGG R02101; MetaNetX MNXR104889.
- ATP + dTMP -> ADP + dTDP in the cytosol. DTMP Kinase (EC 2.7.4.12, 2.7.4.13, 2.7.4.9), encoded by SAG0333_RS115235 or WP_000715594.1. Rhea 13520; KEGG R02094; MetaNetX MNXR97804.
- AMP + dTTP <-> ADP + dTDP in the cytosol. adenylate kinase (dTTP), encoded by 1154924.3.1536_17.peg.
- ATP + dTDP <-> ADP + dTTP in the cytosol. Nucleoside-Diphosphate Kinase (ATP:dTDP) (EC 2.7.4.6), encoded by SAG0333_RS117660 or WP_000438314.1. Rhea 27685; KEGG R02093; MetaNetX MNXR101937.
- ATP + dUMP <-> ADP + dUDP in the cytosol. ATP:dUMP Phosphotransferase (EC 3.2.1.18), encoded by (SAG0333_RS114730 or gmk [WP_000003861.1]) or WP_000715594.1. MetaNetX MNXR70065.
- AMP + dUTP <-> ADP + dUDP in the cytosol. adenylate kinase (dUTP), encoded by 1154924.3.1536_17.peg.
- ATP + dUDP <-> ADP + dUTP in the cytosol. Nucleoside-Diphosphate Kinase (ATP:dUDP) (EC 2.7.4.6), encoded by SAG0333_RS117660 or WP_000438314.1. Rhea 28585; KEGG R02331; MetaNetX MNXR101938.
- Deoxyuridine + phosphate <-> 2-Deoxy-D-ribose 1-phosphate + uracil in the cytosol. Deoxyuridine Phosphorylase (EC 2.4.2.1, 2.4.2.2, 2.4.2.3, 2.4.2.4), encoded by (SAG0333_RS119980 or SAG0333_RS119970) or (WP_001866071.1 or WP_000173387.1 or deoD [WP_000022113.1]). Rhea 22827; KEGG R02484; MetaNetX MNXR97818.
- ATP + GDP <-> ADP + GTP in the cytosol. Nucleoside-Diphosphate Kinase (ATP:GDP) (EC 2.7.4.6), encoded by SAG0333_RS117660 or WP_000438314.1. Rhea 27689; KEGG R00330; MetaNetX MNXR96119.
- ATP + dIDP <-> ADP + dITP(4-) in the cytosol. Nucleoside-Diphosphate Kinase (ATP:DIDP) (EC 2.7.4.6), encoded by WP_000438314.1. Rhea 30942; KEGG R03530; MetaNetX MNXR101934.
- ATP + UDP <-> ADP + UTP in the cytosol. Nucleoside-Diphosphate Kinase (ATP:UDP) (EC 2.7.4.6), encoded by 1154924.3.823_16.peg. Rhea 25101; KEGG R00156; MetaNetX MNXR101935.
- ATP + Ammonium + UTP -> ADP + CTP + 2 H+ + phosphate in the cytosol. CTP Synthase (NH3) (EC 6.3.4.2), encoded by SAG0333_RS114500 or (WP_000514047.1 or SAG0333_RS114410). Rhea 16600; KEGG R00571; MetaNetX MNXR96944.
- Cytidine + UTP -> CMP + H+ + UDP in the cytosol. UTPcytidine 5-phosphotransferase (EC 2.7.1.48), encoded by SAG0333_RS118010 or WP_001227822.1. MetaNetX MNXR73672.
- Reduced thioredoxin + UTP -> dUTP + H2O + Oxidized thioredoxin in the cytosol. ribonucleoside-triphosphate reductase (UTP) (EC 1.17.4.2), encoded by SAG0333_RS118680. KEGG R02023; MetaNetX MNXR104079.
- AMP + UTP <-> ADP + UDP in the cytosol. Uridine triphosphate:AMP phosphotransferase (EC 2.7.4.10), encoded by 1154924.3.1536_17.peg. MetaNetX MNXR73615.
- ATP + Nucleoside phosphate <-> ADP + Nucleoside diphosphate in the cytosol. ATP:nucleoside-phosphate phosphotransferase, encoded by gmk [WP_000003861.1] or SAG0333_RS114730.
- AMP + H2O -> Adenosine + phosphate in the cytosol. 5-Nucleotidase (AMP) (EC 3.1.3.5), encoded by SAG0333_RS117115. Rhea 29378; KEGG R00183; MetaNetX MNXR102037.
- Adenosine + ATP -> ADP + AMP + H+ in the cytosol. Adenosine Kinase (EC 2.7.1.20, 2.7.1.74), encoded by WP_000930245.1 or SAG0333_RS114885. Rhea 20827; KEGG R00185; MetaNetX MNXR95456.
- Adenosine + phosphate <-> Adenine + alpha-D-Ribose 1-phosphate in the cytosol. Purine-Nucleoside Phosphorylase (Adenosine) (EC 2.4.2.1), encoded by (SAG0333_RS119970 or SAG0333_RS119980) or (WP_000173387.1 or deoD [WP_000022113.1] or WP_001866071.1). Rhea 27645; KEGG R01561; MetaNetX MNXR103343.
- phosphate + xanthosine <-> alpha-D-Ribose 1-phosphate + Xanthine in the cytosol. Purine-Nucleoside Phosphorylase (Xanthosine) (EC 2.4.2.-, 2.4.2.1), encoded by (SAG0333_RS119970 or SAG0333_RS119980) or (deoD [WP_000022113.1] or WP_000173387.1 or WP_001866071.1). Rhea 27641; KEGG R02297; MetaNetX MNXR103349.
- ADP + Reduced thioredoxin -> dADP + H2O + Oxidized thioredoxin in the cytosol. Ribonucleoside-Diphosphate Reductase (ADP) (EC 1.17.4.1), encoded by (SAG0333_RS120610 or SAG0333_RS118045) and (SAG0333_RS120615 or SAG0333_RS119085) and (SAG0333_RS118050 or SAG0333_RS120620). KEGG R02017; MetaNetX MNXR104060.
- AMP + dATP <-> ADP + dADP in the cytosol. adenylate kinase (dATP), encoded by 1154924.3.1536_17.peg.
- dATP + GMP <-> dADP + GDP in the cytosol. guanylate kinase (GMPdATP) (EC 2.7.4.8), encoded by gmk [WP_000003861.1] or SAG0333_RS114730. MetaNetX MNXR69139.
- ATP + dADP <-> ADP + dATP in the cytosol. Nucleoside-Diphosphate Kinase (ATP:dADP) (EC 2.7.4.6), encoded by SAG0333_RS117660 or WP_000438314.1. Rhea 27677; KEGG R01137; MetaNetX MNXR101940.
- ATP + dAMP(2-) <-> ADP + dADP in the cytosol. ATP:AMP Phosphotransferase Ec:2.7.4.11, encoded by WP_001050489.1 or SAG0333_RS114250. MetaNetX MNXR68634.
- GDP + Reduced thioredoxin -> dGDP + H2O + Oxidized thioredoxin in the cytosol. Ribonucleoside-Diphosphate Reductase (GDP) (EC 1.17.4.1), encoded by (SAG0333_RS120620 or SAG0333_RS118050) and (SAG0333_RS120610 or SAG0333_RS118045) and (SAG0333_RS120615 or SAG0333_RS119085). KEGG R02019; MetaNetX MNXR104062.
- AMP + dGTP <-> ADP + dGDP in the cytosol. adenylate kinase (dGTP), encoded by 1154924.3.1536_17.peg.
- ATP + dGMP <-> ADP + dGDP in the cytosol. Deoxyguanylate Kinase (dGMP:ATP) (EC 2.7.4.12, 2.7.4.13, 2.7.4.8), encoded by (gmk [WP_000003861.1] or SAG0333_RS114730) or (SAG0333_RS114730 or gmk [WP_000003861.1]). Rhea 12700; KEGG R02090; MetaNetX MNXR97320.
- ATP + dGDP <-> ADP + dGTP in the cytosol. Nucleoside-Diphosphate Kinase (ATP:dGDP) (EC 2.7.4.6), encoded by SAG0333_RS117660 or WP_000438314.1. Rhea 27693; KEGG R01857; MetaNetX MNXR96118.
- dGTP + H2O -> Deoxyguanosine + triphosphate(5-) in the cytosol. Nucleoside triphosphate tripolyhydrolase (EC 3.1.5.1), encoded by SAG0333_RS120190. MetaNetX MNXR69563.
- ATP + Deoxyguanosine -> ADP + dGMP + H+ in the cytosol. ATP:Deoxyguanosine 5-Phosphotransferase (EC 2.7.1.113), encoded by (SAG0333_RS118155 and (WP_000909527.1 or SAG0333_RS118155)) or SAG0333_RS118155. MetaNetX MNXR1527.
- dGMP + H2O -> Deoxyguanosine + phosphate in the cytosol. 5-Nucleotidase (dGMP) (EC 3.1.3.5, 3.1.3.89), encoded by SAG0333_RS117115. Rhea 29382; KEGG R01968; MetaNetX MNXR102038.
- AMP + triphosphate(5-) <-> ADP + Diphosphate in the cytosol. adenylate kinase (Inorganic triphosphate) (EC 2.7.4.3), encoded by WP_001050489.1 or SAG0333_RS114250. MetaNetX MNXR480.
- Reduced thioredoxin + UDP -> dUDP + H2O + Oxidized thioredoxin in the cytosol. Ribonucleoside-Diphosphate Reductase (UDP) (EC 1.17.4.1), encoded by (SAG0333_RS118050 or SAG0333_RS120620) and (SAG0333_RS119085 or SAG0333_RS120615) and (SAG0333_RS118045 or SAG0333_RS120610). KEGG R02018; MetaNetX MNXR104066.
- ATP + Reduced thioredoxin -> dATP + H2O + Oxidized thioredoxin in the cytosol. ribonucleoside-triphosphate reductase (ATP) (EC 1.17.4.2), encoded by SAG0333_RS118680. KEGG R02014; MetaNetX MNXR104070.
- GTP + Reduced thioredoxin -> dGTP + H2O + Oxidized thioredoxin in the cytosol. ribonucleoside-triphosphate reductase (GTP) (EC 1.17.4.2), encoded by SAG0333_RS118680. KEGG R02020; MetaNetX MNXR104073.
- ATP + Thymidine -> ADP + dTMP + H+ in the cytosol. Thymidine Kinase (ATP:Thymidine) (EC 2.7.1.145, 2.7.1.21), encoded by SAG0333_RS111905 or WP_000068112.1. KEGG R01567; MetaNetX MNXR104885.
- ATP + UMP <-> ADP + UDP in the cytosol. UMP Kinase (EC 2.7.4.14, 2.7.4.22, 2.7.4.4), encoded by (SAG0333_RS114250 or WP_001050489.1) or (SAG0333_RS114730 or gmk [WP_000003861.1]). KEGG R00158; MetaNetX MNXR105118.
- L-aspartate + GTP + IMP -> N6-(1,2-Dicarboxyethyl)-AMP + GDP + 2 H+ + phosphate in the cytosol. Adenylosuccinate Synthase (EC 6.3.4.4), encoded by 1154924.3.1719.peg. Rhea 15756; KEGG R01135; MetaNetX MNXR95495.
- Cytidine + ITP(3-) -> CMP + H+ + IDP(3-) in the cytosol. ITPcytidine 5-phosphotransferase (EC 2.7.4.14), encoded by SAG0333_RS115880 or WP_001084717.1. MetaNetX MNXR73711.
- ATP + IDP(3-) <-> ADP + ITP(3-) in the cytosol. Nucleoside-Diphosphate Kinase (ATP:IDP) (EC 2.7.4.6), encoded by SAG0333_RS117660 or WP_000438314.1. Rhea 30350; KEGG R00722; MetaNetX MNXR101941.
- 2-deoxyadenosine + H2O + H+ -> Deoxyinosine + Ammonium in the cytosol. Deoxyadenosine Deaminase (EC 3.5.4.4), encoded by SAG0333_RS120065 or WP_000189639.1. Rhea 28193; KEGG R02556; MetaNetX MNXR97076.
- ATP + 2-deoxyadenosine -> ADP + dAMP(2-) + H+ in the cytosol. Deoxyadenosine Kinase (EC 2.7.1.145, 2.7.1.74, 2.7.1.76), encoded by SAG0333_RS118155 and (SAG0333_RS118155 or WP_000909527.1). Rhea 23455; KEGG R02089; MetaNetX MNXR97079.
- dAMP(2-) + H2O -> 2-deoxyadenosine + phosphate in the cytosol. 5-Nucleotidase (dAMP) (EC 3.1.3.5, 3.1.3.89), encoded by SAG0333_RS117115. Rhea 29374; KEGG R02088; MetaNetX MNXR102036.
- ATP + GMP <-> ADP + GDP in the cytosol. Guanylate Kinase (GMP:ATP) (EC 2.7.4.8), encoded by (gmk [WP_000003861.1] or SAG0333_RS114730) or (gmk [WP_000003861.1] or SAG0333_RS114730). Rhea 20783; KEGG R00332; MetaNetX MNXR100144.
- GMP + 2 H+ + NADPH -> IMP + NADP+ + Ammonium in the cytosol. GMP Reductase (EC 1.7.1.7), encoded by 1154924.3.1995.peg. Rhea 17188; KEGG R01134; MetaNetX MNXR100382.
- H2O + IMP + NAD+ -> H+ + NADH + Xanthosine 5-phosphate in the cytosol. IMP Dehydrogenase (EC 1.1.1.205), encoded by 1154924.3.1790_19.peg or 1154924.3.2115_19.peg. Rhea 11711; KEGG R01130; MetaNetX MNXR100830.
- ATP + L-glutamine + H2O + Xanthosine 5-phosphate -> AMP + L-glutamate + GMP + 2 H+ + Diphosphate in the cytosol. GMP Synthase (EC 6.3.5.2), encoded by 1154924.3.58_17.peg. Rhea 11683; KEGG R01231; MetaNetX MNXR100384.
- GMP + H2O -> Guanosine + phosphate in the cytosol. 5-Nucleotidase (GMP) (EC 3.1.3.5), encoded by SAG0333_RS117115. Rhea 27717; KEGG R01227; MetaNetX MNXR100381.
- H2O + Xanthosine 5-phosphate -> phosphate + xanthosine in the cytosol. 5-Nucleotidase (XMP) (EC 3.1.3.5), encoded by SAG0333_RS117115. Rhea 28533; KEGG R02719; MetaNetX MNXR102029.

Genes: WP_000033919.1, SAG0333_RS119090, 1154924.3.1536_17.peg, WP_001050489.1, SAG0333_RS114250, WP_000149081.1, SAG0333_RS111990, WP_000930245.1, SAG0333_RS114885, QOR44_RS07540, SAG0333_RS115080, 1154924.3.1719.peg, SAG0333_RS114500, WP_000514047.1, SAG0333_RS114410, SAG0333_RS118010, WP_001227822.1, SAG0333_RS115880, WP_001084717.1, SAG0333_RS120065, WP_000189639.1, SAG0333_RS118155, WP_000909527.1, gmk, SAG0333_RS114730, SAG0333_RS115235, WP_000715594.1, WP_000068112.1, SAG0333_RS111905, SAG0333_RS119980, SAG0333_RS119970, WP_001866071.1, WP_000173387.1, deoD, 1154924.3.1995.peg, 1154924.3.58_17.peg, 1154924.3.1790_19.peg, 1154924.3.2115_19.peg, SAG0333_RS117660, WP_000438314.1, 1154924.3.823_16.peg, SAG0333_RS117115, SAG0333_RS120190, SAG0333_RS120610, SAG0333_RS118045, SAG0333_RS120615, SAG0333_RS119085, SAG0333_RS118050, SAG0333_RS120620, SAG0333_RS118680, 1154924.3.924_20.peg